AGORA2 Helicobacter pylori F30: Urea cycle
Organism: Helicobacter pylori F30
5 reactions and 8 genes.
Reactions are grouped by the subsystem they have in other AGORA2 strains.

1. Arginase, EC 3.5.3.1
   L-arginine + H2O => Ornithine + Urea  (cytoplasm)
   Genes: HPF30_RS07290 or WP_000604452.1

2. Glycine Amidinotransferase, Cytosolic, EC 2.1.4.1
   L-arginine + Glycine <=> guanidinoacetic acid + Ornithine  (cytoplasm)
   Genes: HPF30_RS07060 or WP_001155134.1

3. Ornithine Decarboxylase, EC 4.1.1.17
   H+ + Ornithine => CO2 + Putrescine  (cytoplasm)
   Genes: WP_000483618.1 or HPF30_RS05210

4. Spermidine Synthase, EC 2.5.1.16
   S-Adenosylmethioninamine + Putrescine => 5-Methylthioadenosine + H+ + Spermidine  (cytoplasm)
   Genes: WP_000265063.1 or HPF30_RS02665

5. L-Glutamate 5-Semialdehyde Dehydratase (Spontaneous)
   L-Glutamate 5-semialdehyde => 1-Pyrroline-5-carboxylate + H2O + H+  (cytoplasm)